# Biosynthesis of amino acids - Serratia rhizosphaerae
KEGG pathway srhz01230
Organism: Serratia rhizosphaerae (Prokaryotes > Bacteria > Enterobacteria > Serratia)
Derived from the reference map by orthology, which does not show that the pathway is active here.
Class: Pathway map

Valine/isoleucine biosynthesis, pyruvate => valine / 2-oxobutanoate => isoleucine (module M00019, complete in this genome)
1) Pyruvate => (S)-2-Acetolactate. (S)-2-Acetolactate + CO2 <=> 2 Pyruvate (R00226, EC 2.2.1.6). Catalysed by acetolactate synthase I/II/III large subunit: ilvI (FO014_06335), ilvB (FO014_06415), FO014_10905, FO014_14955, alsS (FO014_17230), FO014_17920; acetolactate synthase I/III small subunit: ilvN (FO014_06330), ilvN (FO014_06420); acetolactate synthase II small subunit: ilvM (FO014_10910).
2) (S)-2-Acetolactate <=> 3-Hydroxy-3-methyl-2-oxobutanoic acid (R05071, EC 1.1.1.86). Catalysed by ketol-acid reductoisomerase: ilvC (FO014_10945).
3) 3-Hydroxy-3-methyl-2-oxobutanoic acid => (R)-2,3-Dihydroxy-3-methylbutanoate. (R)-2,3-Dihydroxy-3-methylbutanoate + NADP+ <=> 3-Hydroxy-3-methyl-2-oxobutanoic acid + NADPH + H+ (R04440, EC 1.1.1.86). Catalysed by ketol-acid reductoisomerase: ilvC.
  Alternative to steps 2-3: (S)-2-Acetolactate => (R)-2,3-Dihydroxy-3-methylbutanoate. (R)-2,3-Dihydroxy-3-methylbutanoate + NADP+ <=> (S)-2-Acetolactate + NADPH + H+ (R04439, EC 1.1.1.86). Catalysed by ketol-acid reductoisomerase: ilvC.
4) (R)-2,3-Dihydroxy-3-methylbutanoate => 3-Methyl-2-oxobutanoic acid. (R)-2,3-Dihydroxy-3-methylbutanoate <=> 3-Methyl-2-oxobutanoic acid + H2O (R04441, EC 4.2.1.9). Catalysed by dihydroxy-acid dehydratase: ilvD (FO014_10920).
5) 3-Methyl-2-oxobutanoic acid <=> L-Valine. L-Valine + 2-Oxoglutarate <=> 3-Methyl-2-oxobutanoic acid + L-Glutamate (R01214, EC 2.6.1.42). Catalysed by branched-chain amino acid aminotransferase: FO014_10915.
6) New starting compound: 2-Oxobutanoate => (S)-2-Aceto-2-hydroxybutanoate. Pyruvate + 2-Oxobutanoate <=> (S)-2-Aceto-2-hydroxybutanoate + CO2 (R08648, EC 2.2.1.6). Catalysed by acetolactate synthase I/II/III large subunit: ilvI, ilvB, FO014_10905, FO014_14955, alsS, FO014_17920; acetolactate synthase I/III small subunit: ilvN; acetolactate synthase II small subunit: ilvM.
7) (S)-2-Aceto-2-hydroxybutanoate <=> (R)-3-Hydroxy-3-methyl-2-oxopentanoate (R05069, EC 1.1.1.86). Catalysed by ketol-acid reductoisomerase: ilvC.
8) (R)-3-Hydroxy-3-methyl-2-oxopentanoate => (R)-2,3-Dihydroxy-3-methylpentanoate. (R)-2,3-Dihydroxy-3-methylpentanoate + NADP+ <=> (R)-3-Hydroxy-3-methyl-2-oxopentanoate + NADPH + H+ (R05068, EC 1.1.1.86). Catalysed by ketol-acid reductoisomerase: ilvC.
9) (R)-2,3-Dihydroxy-3-methylpentanoate => (S)-3-Methyl-2-oxopentanoic acid. (R)-2,3-Dihydroxy-3-methylpentanoate <=> (S)-3-Methyl-2-oxopentanoic acid + H2O (R05070, EC 4.2.1.9). Catalysed by dihydroxy-acid dehydratase: ilvD.
10) (S)-3-Methyl-2-oxopentanoic acid <=> L-Isoleucine. L-Isoleucine + 2-Oxoglutarate <=> (S)-3-Methyl-2-oxopentanoic acid + L-Glutamate (R02199, EC 2.6.1.42). Catalysed by branched-chain amino acid aminotransferase: FO014_10915.

Lysine biosynthesis, succinyl-DAP pathway, aspartate => lysine (module M00016, complete in this genome)
1) L-Aspartate => 4-Phospho-L-aspartate. ATP + L-Aspartate <=> ADP + 4-Phospho-L-aspartate (R00480, EC 2.7.2.4). Catalysed by aspartate kinase: lysC (FO014_11970); bifunctional aspartokinase / homoserine dehydrogenase 1: thrA (FO014_06770); bifunctional aspartokinase / homoserine dehydrogenase 2: FO014_10765.
2) 4-Phospho-L-aspartate => L-Aspartate 4-semialdehyde. L-Aspartate 4-semialdehyde + Orthophosphate + NADP+ <=> 4-Phospho-L-aspartate + NADPH + H+ (R02291, EC 1.2.1.11). Catalysed by aspartate-semialdehyde dehydrogenase: asd (FO014_11185).
3) L-Aspartate 4-semialdehyde => (2S,4S)-4-Hydroxy-2,3,4,5-tetrahydrodipicolinate. L-Aspartate 4-semialdehyde + Pyruvate <=> (2S,4S)-4-Hydroxy-2,3,4,5-tetrahydrodipicolinate + H2O (R10147, EC 4.3.3.7). Catalysed by 4-hydroxy-tetrahydrodipicolinate synthase: FO014_03580, dapA (FO014_16905), dapA (FO014_23060).
4) (2S,4S)-4-Hydroxy-2,3,4,5-tetrahydrodipicolinate => 2,3,4,5-Tetrahydrodipicolinate. 2,3,4,5-Tetrahydrodipicolinate + NAD+ + H2O <=> (2S,4S)-4-Hydroxy-2,3,4,5-tetrahydrodipicolinate + NADH + H+ (R04198, EC 1.17.1.8). Catalysed by 4-hydroxy-tetrahydrodipicolinate reductase: dapB (FO014_06655). Alternatively: 2,3,4,5-Tetrahydrodipicolinate + NADP+ + H2O <=> (2S,4S)-4-Hydroxy-2,3,4,5-tetrahydrodipicolinate + NADPH + H+ (R04199, EC 1.17.1.8). Catalysed by 4-hydroxy-tetrahydrodipicolinate reductase: dapB.
5) 2,3,4,5-Tetrahydrodipicolinate => N-Succinyl-2-L-amino-6-oxoheptanedioate. Succinyl-CoA + 2,3,4,5-Tetrahydrodipicolinate + H2O <=> CoA + N-Succinyl-2-L-amino-6-oxoheptanedioate (R04365, EC 2.3.1.117). Catalysed by 2,3,4,5-tetrahydropyridine-2,6-dicarboxylate N-succinyltransferase: dapD (FO014_15675).
6) N-Succinyl-2-L-amino-6-oxoheptanedioate => N-Succinyl-LL-2,6-diaminoheptanedioate. N-Succinyl-LL-2,6-diaminoheptanedioate + 2-Oxoglutarate <=> N-Succinyl-2-L-amino-6-oxoheptanedioate + L-Glutamate (R04475, EC 2.6.1.17). Catalysed by acetylornithine/N-succinyldiaminopimelate aminotransferase: FO014_11485.
7) N-Succinyl-LL-2,6-diaminoheptanedioate => LL-2,6-Diaminoheptanedioate. N-Succinyl-LL-2,6-diaminoheptanedioate + H2O <=> Succinate + LL-2,6-Diaminoheptanedioate (R02734, EC 3.5.1.18). Catalysed by succinyl-diaminopimelate desuccinylase: dapE (FO014_16940).
8) LL-2,6-Diaminoheptanedioate <=> meso-2,6-Diaminoheptanedioate (R02735, EC 5.1.1.7). Catalysed by diaminopimelate epimerase: dapF (FO014_09170).
9) meso-2,6-Diaminoheptanedioate => L-Lysine. meso-2,6-Diaminoheptanedioate <=> L-Lysine + CO2 (R00451, EC 4.1.1.20). Catalysed by diaminopimelate decarboxylase: lysA (FO014_15425).

Methionine biosynthesis, aspartate => homoserine => methionine (module M00017, complete in this genome)
1) L-Aspartate => 4-Phospho-L-aspartate. Reaction R00480 (lysC, thrA, FO014_10765), as in step 1 of module M00016.
2) 4-Phospho-L-aspartate => L-Aspartate 4-semialdehyde. Reaction R02291 (asd), as in step 2 of module M00016.
3) L-Aspartate 4-semialdehyde => L-Homoserine. L-Homoserine + NAD+ <=> L-Aspartate 4-semialdehyde + NADH + H+ (R01773, EC 1.1.1.3). Catalysed by bifunctional aspartokinase / homoserine dehydrogenase 1: thrA; bifunctional aspartokinase / homoserine dehydrogenase 2: FO014_10765. Alternatively: L-Homoserine + NADP+ <=> L-Aspartate 4-semialdehyde + NADPH + H+ (R01775, EC 1.1.1.3). Catalysed by bifunctional aspartokinase / homoserine dehydrogenase 1: thrA; bifunctional aspartokinase / homoserine dehydrogenase 2: FO014_10765.
4) L-Homoserine => O-Succinyl-L-homoserine. Succinyl-CoA + L-Homoserine <=> CoA + O-Succinyl-L-homoserine (R01777, EC 2.3.1.46). Catalysed by homoserine O-succinyltransferase/O-acetyltransferase: metA (FO014_11905).
5) O-Succinyl-L-homoserine => L-Cystathionine. O-Succinyl-L-homoserine + L-Cysteine <=> L-Cystathionine + Succinate (R03260, EC 2.5.1.48). Catalysed by cystathionine gamma-synthase: metB (FO014_10760).
6) From the product of step 3: L-Homoserine => O-Phospho-L-homoserine. ATP + L-Homoserine <=> ADP + O-Phospho-L-homoserine (R01771, EC 2.7.1.39). Catalysed by homoserine kinase: thrB (FO014_06765).
7) O-Phospho-L-homoserine => L-Cystathionine. Reaction R13363. No gene is listed for this step.
8) L-Cystathionine => L-Homocysteine. L-Cystathionine + H2O <=> L-Homocysteine + Ammonia + Pyruvate (R01286, EC 4.4.1.13). Catalysed by cysteine-S-conjugate beta-lyase: metC (FO014_13140); cysteine-S-conjugate beta-lyase: FO014_20520, FO014_21360.
9) L-Homocysteine => L-Methionine. 5-Methyltetrahydrofolate + L-Homocysteine <=> Tetrahydrofolate + L-Methionine (R00946, EC 2.1.1.13). Catalysed by 5-methyltetrahydrofolate--homocysteine methyltransferase: metH (FO014_11950). Alternatively: 5-Methyltetrahydropteroyltri-L-glutamate + L-Homocysteine <=> Tetrahydropteroyltri-L-glutamate + L-Methionine (R04405, EC 2.1.1.14). Catalysed by 5-methyltetrahydropteroyltriglutamate--homocysteine methyltransferase: FO014_03150, metE (FO014_08825).

Histidine biosynthesis, PRPP => histidine (module M00026, complete in this genome)
1) 5-Phospho-alpha-D-ribose 1-diphosphate => 1-(5-Phospho-D-ribosyl)-ATP. 1-(5-Phospho-D-ribosyl)-ATP + Diphosphate <=> ATP + 5-Phospho-alpha-D-ribose 1-diphosphate (R01071, EC 2.4.2.17). Catalysed by ATP phosphoribosyltransferase: hisG (FO014_02420).
2) 1-(5-Phospho-D-ribosyl)-ATP => Phosphoribosyl-AMP. 1-(5-Phospho-D-ribosyl)-ATP + H2O <=> Phosphoribosyl-AMP + Diphosphate (R04035, EC 3.6.1.31). Catalysed by phosphoribosyl-AMP cyclohydrolase / phosphoribosyl-ATP pyrophosphohydrolase: FO014_02455.
3) Phosphoribosyl-AMP => 5-(5-Phospho-D-ribosylaminoformimino)-1-(5-phosphoribosyl)-imidazole-4-carboxamide. Phosphoribosyl-AMP + H2O <=> 5-(5-Phospho-D-ribosylaminoformimino)-1-(5-phosphoribosyl)-imidazole-4-carboxamide (R04037, EC 3.5.4.19). Catalysed by phosphoribosyl-AMP cyclohydrolase / phosphoribosyl-ATP pyrophosphohydrolase: FO014_02455.
4) 5-(5-Phospho-D-ribosylaminoformimino)-1-(5-phosphoribosyl)-imidazole-4-carboxamide <=> N-(5'-Phospho-D-1'-ribulosylformimino)-5-amino-1-(5''-phospho-D-ribosyl)-4-imidazolecarboxamide (R04640, EC 5.3.1.16). Catalysed by phosphoribosylformimino-5-aminoimidazole carboxamide ribotide isomerase: hisA (FO014_02445).
5) N-(5'-Phospho-D-1'-ribulosylformimino)-5-amino-1-(5''-phospho-D-ribosyl)-4-imidazolecarboxamide => D-erythro-1-(Imidazol-4-yl)glycerol 3-phosphate. N-(5'-Phospho-D-1'-ribulosylformimino)-5-amino-1-(5''-phospho-D-ribosyl)-4-imidazolecarboxamide + L-Glutamine <=> D-erythro-1-(Imidazol-4-yl)glycerol 3-phosphate + 1-(5'-Phosphoribosyl)-5-amino-4-imidazolecarboxamide + L-Glutamate (R04558, EC 4.3.2.10). Catalysed by imidazole glycerol-phosphate synthase subunit HisF: hisF (FO014_02450); imidazole glycerol-phosphate synthase subunit HisH: hisH (FO014_02440).
6) D-erythro-1-(Imidazol-4-yl)glycerol 3-phosphate => 3-(Imidazol-4-yl)-2-oxopropyl phosphate. D-erythro-1-(Imidazol-4-yl)glycerol 3-phosphate <=> 3-(Imidazol-4-yl)-2-oxopropyl phosphate + H2O (R03457, EC 4.2.1.19). Catalysed by imidazoleglycerol-phosphate dehydratase / histidinol-phosphatase: hisB (FO014_02435).
7) 3-(Imidazol-4-yl)-2-oxopropyl phosphate => L-Histidinol phosphate. L-Histidinol phosphate + 2-Oxoglutarate <=> 3-(Imidazol-4-yl)-2-oxopropyl phosphate + L-Glutamate (R03243, EC 2.6.1.9). Catalysed by histidinol-phosphate aminotransferase: hisC (FO014_02430), FO014_22415.
8) L-Histidinol phosphate => L-Histidinol. L-Histidinol phosphate + H2O <=> L-Histidinol + Orthophosphate (R03013, EC 3.1.3.15). Catalysed by imidazoleglycerol-phosphate dehydratase / histidinol-phosphatase: hisB; histidinol-phosphatase: FO014_02380.
9) L-Histidinol => L-Histidinal. L-Histidinol + NAD+ <=> L-Histidinal + NADH + H+ (R03012, EC 1.1.1.23). Catalysed by histidinol dehydrogenase: hisD (FO014_02425).
10) L-Histidinal => L-Histidine. L-Histidinal + H2O + NAD+ <=> L-Histidine + NADH + H+ (R01163, EC 1.1.1.23). Catalysed by histidinol dehydrogenase: hisD.

Shikimate pathway, phosphoenolpyruvate + erythrose-4P => chorismate (module M00022, complete in this genome)
1) Phosphoenolpyruvate + D-Erythrose 4-phosphate => 2-Dehydro-3-deoxy-D-arabino-heptonate 7-phosphate. Phosphoenolpyruvate + D-Erythrose 4-phosphate + H2O <=> 2-Dehydro-3-deoxy-D-arabino-heptonate 7-phosphate + Orthophosphate (R01826, EC 2.5.1.54). Catalysed by 3-deoxy-7-phosphoheptulonate synthase: aroG (FO014_03890), FO014_05715, FO014_23345.
2) 2-Dehydro-3-deoxy-D-arabino-heptonate 7-phosphate => 3-Dehydroquinate. 2-Dehydro-3-deoxy-D-arabino-heptonate 7-phosphate <=> 3-Dehydroquinate + Orthophosphate (R03083, EC 4.2.3.4). Catalysed by 3-dehydroquinate synthase: aroB (FO014_11375).
3) 3-Dehydroquinate => 3-Dehydroshikimate. 3-Dehydroquinate <=> 3-Dehydroshikimate + H2O (R03084, EC 4.2.1.10). Catalysed by 3-dehydroquinate dehydratase II: aroQ (FO014_00015), aroQ (FO014_12310).
4) 3-Dehydroshikimate => Shikimate. Shikimate + NADP+ <=> 3-Dehydroshikimate + NADPH + H+ (R02413, EC 1.1.1.25). Catalysed by shikimate dehydrogenase: aroE (FO014_11860), FO014_13170.
5) Shikimate => Shikimate 3-phosphate. ATP + Shikimate <=> ADP + Shikimate 3-phosphate (R02412, EC 2.7.1.71). Catalysed by shikimate kinase: aroL (FO014_05105), aroK (FO014_11370).
6) Shikimate 3-phosphate => 5-O-(1-Carboxyvinyl)-3-phosphoshikimate. Phosphoenolpyruvate + Shikimate 3-phosphate <=> Orthophosphate + 5-O-(1-Carboxyvinyl)-3-phosphoshikimate (R03460, EC 2.5.1.19). Catalysed by 3-phosphoshikimate 1-carboxyvinyltransferase: aroA (FO014_02045).
7) 5-O-(1-Carboxyvinyl)-3-phosphoshikimate => Chorismate. 5-O-(1-Carboxyvinyl)-3-phosphoshikimate <=> Chorismate + Orthophosphate (R01714, EC 4.2.3.5). Catalysed by chorismate synthase: aroC (FO014_17540).

Tryptophan biosynthesis, chorismate => tryptophan (module M00023, complete in this genome)
1) Chorismate => Anthranilate. Chorismate + Ammonia <=> Anthranilate + Pyruvate + H2O (R00985, EC 4.1.3.27). Catalysed by anthranilate synthase component I: FO014_21115; anthranilate synthase component II: FO014_21110. Alternatively: Chorismate + L-Glutamine <=> Anthranilate + Pyruvate + L-Glutamate (R00986, EC 4.1.3.27). Catalysed by anthranilate synthase component I: FO014_21115; anthranilate synthase component II: FO014_21110.
2) Anthranilate => N-(5-Phospho-D-ribosyl)anthranilate. N-(5-Phospho-D-ribosyl)anthranilate + Diphosphate <=> Anthranilate + 5-Phospho-alpha-D-ribose 1-diphosphate (R01073, EC 2.4.2.18). Catalysed by anthranilate phosphoribosyltransferase: trpD (FO014_21105).
3) N-(5-Phospho-D-ribosyl)anthranilate <=> 1-(2-Carboxyphenylamino)-1-deoxy-D-ribulose 5-phosphate (R03509, EC 5.3.1.24). Catalysed by indole-3-glycerol phosphate synthase / phosphoribosylanthranilate isomerase: trpCF (FO014_21100).
4) 1-(2-Carboxyphenylamino)-1-deoxy-D-ribulose 5-phosphate => Indoleglycerol phosphate. 1-(2-Carboxyphenylamino)-1-deoxy-D-ribulose 5-phosphate <=> Indoleglycerol phosphate + CO2 + H2O (R03508, EC 4.1.1.48). Catalysed by indole-3-glycerol phosphate synthase / phosphoribosylanthranilate isomerase: trpCF.
5) Indoleglycerol phosphate => L-Tryptophan. L-Serine + Indoleglycerol phosphate <=> L-Tryptophan + D-Glyceraldehyde 3-phosphate + H2O (R02722, EC 4.2.1.20). Catalysed by tryptophan synthase alpha chain: trpA (FO014_21090); tryptophan synthase beta chain: trpB (FO014_21095).

Glycolysis, core module involving three-carbon compounds (module M00002, complete in this genome)
1) Glycerone phosphate <=> D-Glyceraldehyde 3-phosphate. D-Glyceraldehyde 3-phosphate <=> Glycerone phosphate (R01015, EC 5.3.1.1). Catalysed by triosephosphate isomerase (TIM): tpiA (FO014_10670).
2) D-Glyceraldehyde 3-phosphate <=> 3-Phospho-D-glyceroyl phosphate. D-Glyceraldehyde 3-phosphate + Orthophosphate + NAD+ <=> 3-Phospho-D-glyceroyl phosphate + NADH + H+ (R01061, EC 1.2.1.12). Catalysed by glyceraldehyde 3-phosphate dehydrogenase (phosphorylating): gapA (FO014_20830), gap (FO014_21730).
3) 3-Phospho-D-glyceroyl phosphate <=> 3-Phospho-D-glycerate. ATP + 3-Phospho-D-glycerate <=> ADP + 3-Phospho-D-glyceroyl phosphate (R01512, EC 2.7.2.3). Catalysed by phosphoglycerate kinase: FO014_14980.
4) 3-Phospho-D-glycerate <=> 2-Phospho-D-glycerate. 2-Phospho-D-glycerate <=> 3-Phospho-D-glycerate (R01518, EC 5.4.2.11, 5.4.2.12). Catalysed by 2,3-bisphosphoglycerate-dependent phosphoglycerate mutase: gpmA (FO014_03885); 2,3-bisphosphoglycerate-independent phosphoglycerate mutase: gpmM (FO014_10605); 2,3-bisphosphoglycerate-dependent phosphoglycerate mutase: gpmB (FO014_06800).
5) 2-Phospho-D-glycerate <=> Phosphoenolpyruvate. 2-Phospho-D-glycerate <=> Phosphoenolpyruvate + H2O (R00658, EC 4.2.1.11). Catalysed by enolase 1/2/3: FO014_06070.
6) Phosphoenolpyruvate => Pyruvate. ATP + Pyruvate <=> ADP + Phosphoenolpyruvate (R00200, EC 2.7.1.40). Catalysed by pyruvate kinase: pyk (FO014_20625), pykF (FO014_23265).

Ornithine biosynthesis, glutamate => ornithine (module M00028, complete in this genome)
1) L-Glutamate => N-Acetyl-L-glutamate. Acetyl-CoA + L-Glutamate <=> CoA + N-Acetyl-L-glutamate (R00259, EC 2.3.1.1). Catalysed by amino-acid N-acetyltransferase: FO014_15560.
2) N-Acetyl-L-glutamate => N-Acetyl-L-glutamate 5-phosphate. ATP + N-Acetyl-L-glutamate <=> ADP + N-Acetyl-L-glutamate 5-phosphate (R02649, EC 2.7.2.8). Catalysed by acetylglutamate kinase: argB (FO014_10790).
3) N-Acetyl-L-glutamate 5-phosphate => N-Acetyl-L-glutamate 5-semialdehyde. N-Acetyl-L-glutamate 5-semialdehyde + Orthophosphate + NADP+ <=> N-Acetyl-L-glutamate 5-phosphate + NADPH + H+ (R03443, EC 1.2.1.38). Catalysed by N-acetyl-gamma-glutamyl-phosphate reductase: argC (FO014_10785).
4) N-Acetyl-L-glutamate 5-semialdehyde => N-Acetylornithine. N-Acetylornithine + 2-Oxoglutarate <=> N-Acetyl-L-glutamate 5-semialdehyde + L-Glutamate (R02283, EC 2.6.1.11). Catalysed by acetylornithine/N-succinyldiaminopimelate aminotransferase: FO014_11485.
5) N-Acetylornithine => L-Ornithine. N-Acetylornithine + H2O <=> Acetate + L-Ornithine (R00669, EC 3.5.1.16). Catalysed by acetylornithine deacetylase: argE (FO014_07270), argE (FO014_10780).

Pentose phosphate pathway, non-oxidative phase, fructose-6P => ribose-5P (module M00007, complete in this genome)
1) D-Fructose 6-phosphate + D-Glyceraldehyde 3-phosphate <=> D-Erythrose 4-phosphate + D-Xylulose 5-phosphate (R01067, EC 2.2.1.1). Catalysed by transketolase: FO014_13575, FO014_13580, tkt (FO014_14965), tkt (FO014_17015), FO014_17795, FO014_17800, FO014_21570, FO014_21575.
2) D-Erythrose 4-phosphate + D-Fructose 6-phosphate <=> Sedoheptulose 7-phosphate + D-Glyceraldehyde 3-phosphate. Sedoheptulose 7-phosphate + D-Glyceraldehyde 3-phosphate <=> D-Erythrose 4-phosphate + D-Fructose 6-phosphate (R08575, EC 2.2.1.2). Catalysed by transaldolase: tal (FO014_06745), tal (FO014_17020).
3) Sedoheptulose 7-phosphate + D-Glyceraldehyde 3-phosphate <=> D-Ribose 5-phosphate + D-Xylulose 5-phosphate (R01641, EC 2.2.1.1). Catalysed by transketolase: FO014_13575, FO014_13580, tkt, FO014_17795, FO014_17800, FO014_21570, FO014_21575.
4) D-Xylulose 5-phosphate <=> D-Ribulose 5-phosphate. D-Ribulose 5-phosphate <=> D-Xylulose 5-phosphate (R01529, EC 5.1.3.1). Catalysed by ribulose-phosphate 3-epimerase: FO014_11390.
5) D-Ribulose 5-phosphate <=> D-Ribose 5-phosphate. D-Ribose 5-phosphate <=> D-Ribulose 5-phosphate (R01056, EC 5.3.1.6). Catalysed by ribose 5-phosphate isomerase A: rpiA (FO014_15010); ribose 5-phosphate isomerase B: rpiB (FO014_17025).

Serine biosynthesis, glycerate-3P => serine (module M00020, complete in this genome)
1) 3-Phospho-D-glycerate <=> 3-Phosphonooxypyruvate. 3-Phospho-D-glycerate + NAD+ <=> 3-Phosphonooxypyruvate + NADH + H+ (R01513, EC 1.1.1.95). Catalysed by D-3-phosphoglycerate dehydrogenase / 2-oxoglutarate reductase: serA (FO014_15015).
2) 3-Phosphonooxypyruvate <=> O-Phospho-L-serine. O-Phospho-L-serine + 2-Oxoglutarate <=> 3-Phosphonooxypyruvate + L-Glutamate (R04173, EC 2.6.1.52). Catalysed by phosphoserine aminotransferase: serC (FO014_02050).
3) O-Phospho-L-serine => L-Serine. O-Phospho-L-serine + H2O <=> L-Serine + Orthophosphate (R00582, EC 3.1.3.3). Catalysed by phosphoserine phosphatase: FO014_06855.

Phenylalanine biosynthesis, chorismate => phenylpyruvate => phenylalanine (module M00024, complete in this genome)
1) Chorismate <=> Prephenate (R01715, EC 5.4.99.5). Catalysed by chorismate mutase: FO014_00125; chorismate mutase / prephenate dehydratase: pheA (FO014_05705); chorismate mutase / prephenate dehydrogenase: tyrA (FO014_05710).
2) Prephenate => Phenylpyruvate. Prephenate <=> Phenylpyruvate + H2O + CO2 (R01373, EC 4.2.1.51, 4.2.1.91). Catalysed by cyclohexadienyl dehydratase: FO014_12110; chorismate mutase / prephenate dehydratase: pheA.
3) Phenylpyruvate => L-Phenylalanine. L-Phenylalanine + 2-Oxoglutarate <=> Phenylpyruvate + L-Glutamate (R00694, EC 2.6.1.1, 2.6.1.57, 2.6.1.9). Catalysed by aspartate aminotransferase: FO014_01930; histidinol-phosphate aminotransferase: hisC, FO014_22415; aromatic-amino-acid transaminase: FO014_12120, FO014_18840.

Tyrosine biosynthesis, chorismate => HPP => tyrosine (module M00025, complete in this genome)
1) Chorismate => Prephenate. Reaction R01715 (FO014_00125, pheA, tyrA), as in step 1 of module M00024.
2) Prephenate => 3-(4-Hydroxyphenyl)pyruvate. Prephenate + NAD+ <=> 3-(4-Hydroxyphenyl)pyruvate + CO2 + NADH + H+ (R01728, EC 1.3.1.12). Catalysed by chorismate mutase / prephenate dehydrogenase: tyrA.
3) 3-(4-Hydroxyphenyl)pyruvate => L-Tyrosine. L-Tyrosine + 2-Oxoglutarate <=> 3-(4-Hydroxyphenyl)pyruvate + L-Glutamate (R00734, EC 2.6.1.1, 2.6.1.57, 2.6.1.9). Catalysed by aspartate aminotransferase: FO014_01930; histidinol-phosphate aminotransferase: hisC, FO014_22415; aromatic-amino-acid transaminase: FO014_12120, FO014_18840.

Citrate cycle, first carbon oxidation, oxaloacetate => 2-oxoglutarate (module M00010, complete in this genome)
1) Oxaloacetate + Acetyl-CoA => Citrate. Citrate + CoA <=> Acetyl-CoA + H2O + Oxaloacetate (R00351, EC 2.3.3.1). Catalysed by citrate synthase: FO014_04050.
2) Citrate => Isocitrate. Citrate <=> cis-Aconitate + H2O (R01325, EC 4.2.1.3). Catalysed by aconitate hydratase 2 / 2-methylisocitrate dehydratase: acnB (FO014_14610); aconitate hydratase A / 2-methylisocitrate dehydratase: acnA (FO014_21185). Then: Isocitrate <=> cis-Aconitate + H2O (R01900, EC 4.2.1.3). Catalysed by aconitate hydratase 2 / 2-methylisocitrate dehydratase: acnB; aconitate hydratase A / 2-methylisocitrate dehydratase: acnA. Alternatively: Citrate <=> Isocitrate (R01324, EC 4.2.1.3). Catalysed by aconitate hydratase 2 / 2-methylisocitrate dehydratase: acnB; aconitate hydratase A / 2-methylisocitrate dehydratase: acnA.
3) Isocitrate => 2-Oxoglutarate. Isocitrate + NADP+ <=> Oxalosuccinate + NADPH + H+ (R01899, EC 1.1.1.42). Catalysed by isocitrate dehydrogenase: FO014_00520. Then: Oxalosuccinate <=> 2-Oxoglutarate + CO2 (R00268, EC 1.1.1.42). Catalysed by isocitrate dehydrogenase: FO014_00520. Alternatively: Isocitrate + NADP+ <=> 2-Oxoglutarate + CO2 + NADPH + H+ (R00267, EC 1.1.1.42). Catalysed by isocitrate dehydrogenase: FO014_00520.

Proline biosynthesis, glutamate => proline (module M00015, complete in this genome)
1) L-Glutamate => L-Glutamyl 5-phosphate. ATP + L-Glutamate <=> ADP + L-Glutamyl 5-phosphate (R00239, EC 2.7.2.11). Catalysed by glutamate 5-kinase: proB (FO014_05340).
2) L-Glutamyl 5-phosphate => L-Glutamate 5-semialdehyde. L-Glutamate 5-semialdehyde + Orthophosphate + NADP+ <=> L-Glutamyl 5-phosphate + NADPH + H+ (R03313, EC 1.2.1.41). Catalysed by glutamate-5-semialdehyde dehydrogenase: proA (FO014_05335).
3) L-Glutamate 5-semialdehyde => (S)-1-Pyrroline-5-carboxylate. L-Glutamate 5-semialdehyde <=> (S)-1-Pyrroline-5-carboxylate + H2O (R03314). Non-enzymatic.
4) (S)-1-Pyrroline-5-carboxylate => L-Proline. L-Proline + NADP+ <=> (S)-1-Pyrroline-5-carboxylate + NADPH + H+ (R01251, EC 1.5.1.2). Catalysed by pyrroline-5-carboxylate reductase: FO014_14480.

Arginine biosynthesis, ornithine => arginine (module M00844, complete in this genome)
1) Carbamoyl phosphate + L-Ornithine => L-Citrulline. Carbamoyl phosphate + L-Ornithine <=> Orthophosphate + L-Citrulline (R01398, EC 2.1.3.3). Catalysed by ornithine carbamoyltransferase: argF (FO014_07695).
2) L-Citrulline + L-Aspartate => N-(L-Arginino)succinate. ATP + L-Citrulline + L-Aspartate <=> AMP + Diphosphate + N-(L-Arginino)succinate (R01954, EC 6.3.4.5). Catalysed by argininosuccinate synthase: FO014_10795.
3) N-(L-Arginino)succinate => L-Arginine + Fumarate. N-(L-Arginino)succinate <=> Fumarate + L-Arginine (R01086, EC 4.3.2.1). Catalysed by argininosuccinate lyase: argH (FO014_10800).

Cysteine biosynthesis, serine => cysteine (module M00021, complete in this genome)
1) L-Serine => O-Acetyl-L-serine. L-Serine + Acetyl-CoA <=> O-Acetyl-L-serine + CoA (R00586, EC 2.3.1.30). Catalysed by serine O-acetyltransferase: cysE (FO014_10630).
2) O-Acetyl-L-serine + Hydrogen sulfide => L-Cysteine. O-Acetyl-L-serine + Hydrogen sulfide <=> L-Cysteine + Acetate (R00897, EC 2.5.1.47). Catalysed by cysteine synthase: cysK (FO014_17175).

Cysteine biosynthesis, homocysteine + serine => cysteine (module M00338, complete in this genome)
1) L-Serine + L-Homocysteine => L-Cystathionine. L-Serine + L-Homocysteine <=> L-Cystathionine + H2O (R01290, EC 4.2.1.22). Catalysed by cystathionine beta-synthase: FO014_02370.
2) L-Cystathionine => L-Cysteine. L-Cystathionine + H2O <=> L-Cysteine + Ammonia + 2-Oxobutanoate (R01001, EC 4.4.1.1). Catalysed by cystathionine gamma-lyase: FO014_02375.

Cysteine biosynthesis, methionine => cysteine (module M00609, partly present)
1) L-Methionine => S-Adenosyl-L-methionine. Orthophosphate + Diphosphate + S-Adenosyl-L-methionine <=> ATP + L-Methionine + H2O (R00177, EC 2.5.1.6). Catalysed by S-adenosylmethionine synthetase: metK (FO014_14865).
2) S-Adenosyl-L-methionine => S-Adenosyl-L-homocysteine. Reaction R10404. No gene is listed for this step.
3) S-Adenosyl-L-homocysteine => S-Ribosyl-L-homocysteine. S-Adenosyl-L-homocysteine + H2O <=> S-Ribosyl-L-homocysteine + Adenine (R00194, EC 3.2.2.9). Catalysed by adenosylhomocysteine nucleosidase: mtnN (FO014_06150).
4) S-Ribosyl-L-homocysteine => L-Homocysteine. S-Ribosyl-L-homocysteine <=> (S)-4,5-Dihydroxypentane-2,3-dione + L-Homocysteine (R01291, EC 4.4.1.21). Catalysed by S-ribosylhomocysteine lyase: luxS (FO014_05820).
5) L-Homocysteine => L-Cystathionine. Reaction R10305. No gene is listed for this step.
6) L-Cystathionine => L-Cysteine. Reaction R01001 (FO014_02375), as in step 2 of module M00338.

Isoleucine biosynthesis, pyruvate => 2-oxobutanoate (module M00535, partly present)
1) Pyruvate => (R)-2-Methylmalate. Reaction R07399. No gene is listed for this step.
2) (R)-2-Methylmalate => 2-Methylmaleate. (R)-2-Methylmalate <=> 2-Methylmaleate + H2O (R03896, EC 4.2.1.35). Catalysed by 3-isopropylmalate/(R)-2-methylmalate dehydratase large subunit: leuC (FO014_06365); 3-isopropylmalate/(R)-2-methylmalate dehydratase small subunit: leuD (FO014_06370).
3) 2-Methylmaleate => D-erythro-3-Methylmalate. 2-Methylmaleate + H2O <=> D-erythro-3-Methylmalate (R03898, EC 4.2.1.35). Catalysed by 3-isopropylmalate/(R)-2-methylmalate dehydratase large subunit: leuC; 3-isopropylmalate/(R)-2-methylmalate dehydratase small subunit: leuD.
4) D-erythro-3-Methylmalate => 2-Oxobutanoate. 2-Oxobutanoate + CO2 + NADH + H+ <=> D-erythro-3-Methylmalate + NAD+ (R00994, EC 1.1.1.85). Catalysed by 3-isopropylmalate dehydrogenase: leuB (FO014_06360).

Formaldehyde assimilation, ribulose monophosphate pathway (module M00345, partly present)
1) D-Ribulose 5-phosphate + Formaldehyde <=> D-arabino-Hex-3-ulose 6-phosphate. Reaction R05338. No gene is listed for this step.
2) D-arabino-Hex-3-ulose 6-phosphate <=> D-Fructose 6-phosphate. Reaction R05339. No gene is listed for this step.
3) D-Fructose 6-phosphate <=> D-Fructose 1,6-bisphosphate. ATP + D-Fructose 6-phosphate <=> ADP + D-Fructose 1,6-bisphosphate (R00756, EC 2.7.1.11). Catalysed by 6-phosphofructokinase 1: pfkA (FO014_10660), FO014_21340.
4) D-Fructose 1,6-bisphosphate <=> D-Glyceraldehyde 3-phosphate. D-Fructose 1,6-bisphosphate <=> Glycerone phosphate + D-Glyceraldehyde 3-phosphate (R01068, EC 4.1.2.13). Catalysed by fructose-bisphosphate aldolase, class II: fbaA (FO014_14985), FO014_21325; fructose-bisphosphate aldolase, class I: fbaB (FO014_16700).

Further reactions
  N-Acetyl-L-citrulline => L-Citrulline. N-Acetyl-L-citrulline + H2O <=> Acetate + L-Citrulline (R09107, EC 3.5.1.16). Catalysed by acetylornithine deacetylase: argE.
  L-Threonine => 2-Oxobutanoate. L-Threonine <=> 2-Oxobutanoate + Ammonia (R00996, EC 4.3.1.19). Catalysed by threonine dehydratase: FO014_09930, ilvA (FO014_10925), eutB (FO014_21970).
  O-Phospho-L-homoserine => L-Threonine. O-Phospho-L-homoserine + H2O <=> L-Threonine + Orthophosphate (R01466, EC 4.2.3.1). Catalysed by threonine synthase: thrC (FO014_06760).
  Prephenate => L-Arogenate. Oxaloacetate + L-Arogenate <=> L-Aspartate + Prephenate (R01731, EC 2.6.1.57). Catalysed by aromatic-amino-acid transaminase: FO014_12120, FO014_18840.
  L-Arogenate => L-Phenylalanine. L-Arogenate <=> L-Phenylalanine + H2O + CO2 (R00691, EC 4.2.1.51, 4.2.1.91). Catalysed by cyclohexadienyl dehydratase: FO014_12110; chorismate mutase / prephenate dehydratase: pheA.
  D-Ribose 5-phosphate => 5-Phospho-alpha-D-ribose 1-diphosphate. ATP + D-Ribose 5-phosphate <=> AMP + 5-Phospho-alpha-D-ribose 1-diphosphate (R01049, EC 2.7.6.1). Catalysed by ribose-phosphate pyrophosphokinase: FO014_11565, FO014_20375.
  L-Aspartate 4-semialdehyde => L-2,4-Diaminobutanoate. L-Glutamate + L-Aspartate 4-semialdehyde <=> 2-Oxoglutarate + L-2,4-Diaminobutanoate (R06977, EC 2.6.1.76). Catalysed by diaminobutyrate-2-oxoglutarate transaminase: FO014_21940.
  3-Methyl-2-oxobutanoic acid => alpha-Isopropylmalate. alpha-Isopropylmalate + CoA <=> Acetyl-CoA + 3-Methyl-2-oxobutanoic acid + H2O (R01213, EC 2.3.3.13). Catalysed by 2-isopropylmalate synthase: leuA (FO014_06355), FO014_21050.
  alpha-Isopropylmalate => (2R,3S)-3-Isopropylmalate. (2R,3S)-3-Isopropylmalate <=> alpha-Isopropylmalate (R10170, EC 4.2.1.33). Catalysed by 3-isopropylmalate/(R)-2-methylmalate dehydratase large subunit: leuC; 3-isopropylmalate/(R)-2-methylmalate dehydratase small subunit: leuD.
  (2R,3S)-3-Isopropylmalate => 4-Methyl-2-oxopentanoate. (2R,3S)-3-Isopropylmalate + NAD+ <=> 4-Methyl-2-oxopentanoate + CO2 + NADH + H+ (R10052, EC 1.1.1.85). Catalysed by 3-isopropylmalate dehydrogenase: leuB.
  L-Aspartate <=> Oxaloacetate. L-Aspartate + 2-Oxoglutarate <=> Oxaloacetate + L-Glutamate (R00355, EC 2.6.1.1). Catalysed by aspartate aminotransferase: FO014_01930.
  L-Aspartate => L-Asparagine. ATP + L-Aspartate + Ammonia <=> AMP + Diphosphate + L-Asparagine (R00483, EC 6.3.1.1). Catalysed by aspartate--ammonia ligase: asnA (FO014_10145).
  L-Aspartate => L-Asparagine. ATP + L-Aspartate + L-Glutamine + H2O <=> AMP + Diphosphate + L-Asparagine + L-Glutamate (R00578, EC 6.3.5.4). Catalysed by asparagine synthase (glutamine-hydrolysing): FO014_04225.
  L-Glutamate => L-Glutamine. ATP + L-Glutamate + Ammonia <=> ADP + Orthophosphate + L-Glutamine (R00253, EC 6.3.1.2). Catalysed by glutamine synthetase: FO014_10300.
  L-Glutamine => L-Glutamate. 2 L-Glutamate + NADP+ <=> L-Glutamine + 2-Oxoglutarate + NADPH + H+ (R00114, EC 1.4.1.13). Catalysed by glutamate synthase (NADPH) large chain: gltB (FO014_12630); glutamate synthase (NADPH) small chain: FO014_12625.
  L-Threonine <=> Glycine. L-Threonine <=> Glycine + Acetaldehyde (R00751, EC 4.1.2.48). Catalysed by threonine aldolase: ltaE (FO014_02205).
  Glycine <=> L-Serine. 5,10-Methylenetetrahydrofolate + Glycine + H2O <=> Tetrahydrofolate + L-Serine (R00945, EC 2.1.2.1). Catalysed by glycine hydroxymethyltransferase: FO014_16315, FO014_16625, FO014_18165.
  L-Serine => Pyruvate. L-Serine <=> Pyruvate + Ammonia (R00220, EC 4.3.1.17, 4.3.1.19). Catalysed by L-serine dehydratase: FO014_02360, FO014_18190, sdaA (FO014_20065); threonine dehydratase: FO014_09930, ilvA, eutB.
  2-Oxoglutarate <=> L-Glutamate. L-Alanine + 2-Oxoglutarate <=> Pyruvate + L-Glutamate (R00258, EC 2.6.1.2). Catalysed by alanine-synthesizing transaminase: FO014_17840.
  (S)-1-Pyrroline-5-carboxylate => L-Proline. L-Proline + NAD+ <=> (S)-1-Pyrroline-5-carboxylate + NADH + H+ (R01248, EC 1.5.1.2). Catalysed by pyrroline-5-carboxylate reductase: FO014_14480.
  O-Phospho-L-serine => L-Cysteine. O-Phospho-L-serine + Hydrogen sulfide <=> L-Cysteine + Orthophosphate (R07274, EC 2.5.1.47). Catalysed by cysteine synthase: cysK.
  O-Acetyl-L-serine => S-Sulfo-L-cysteine. O-Acetyl-L-serine + Thiosulfate <=> S-Sulfo-L-cysteine + Acetate (R03132, EC 2.5.1.144). Catalysed by S-sulfo-L-cysteine synthase (O-acetyl-L-serine-dependent): cysM (FO014_17140).
  L-Histidinol => L-Histidine. L-Histidinol + 2 NAD+ + H2O <=> L-Histidine + 2 NADH + 2 H+ (R01158, EC 1.1.1.23). Catalysed by histidinol dehydrogenase: hisD.
  L-Leucine <=> 4-Methyl-2-oxopentanoate. L-Leucine + 2-Oxoglutarate <=> 4-Methyl-2-oxopentanoate + L-Glutamate (R01090, EC 2.6.1.42). Catalysed by branched-chain amino acid aminotransferase: FO014_10915.

Modules complete in this genome
  Valine/isoleucine biosynthesis, pyruvate => valine / 2-oxobutanoate => isoleucine (M00019)
  Serine biosynthesis, glycerate-3P => serine (M00020)
  Cysteine biosynthesis, serine => cysteine (M00021)
  Shikimate pathway, phosphoenolpyruvate + erythrose-4P => chorismate (M00022)
  Tryptophan biosynthesis, chorismate => tryptophan (M00023)
  Phenylalanine biosynthesis, chorismate => phenylpyruvate => phenylalanine (M00024)
  Tyrosine biosynthesis, chorismate => HPP => tyrosine (M00025)
  Histidine biosynthesis, PRPP => histidine (M00026)
  Ornithine biosynthesis, glutamate => ornithine (M00028)
  Cysteine biosynthesis, homocysteine + serine => cysteine (M00338)
  Citrate cycle, first carbon oxidation, oxaloacetate => 2-oxoglutarate (M00010)
  Glycolysis, core module involving three-carbon compounds (M00002)
  PRPP biosynthesis, ribose-5P => PRPP (M00005)
  Pentose phosphate pathway, non-oxidative phase, fructose-6P => ribose-5P (M00007)
  Proline biosynthesis, glutamate => proline (M00015)
  Lysine biosynthesis, succinyl-DAP pathway, aspartate => lysine (M00016)
  Methionine biosynthesis, aspartate => homoserine => methionine (M00017)
  Threonine biosynthesis, aspartate => homoserine => threonine (M00018)
  Isoleucine biosynthesis, threonine => 2-oxobutanoate => isoleucine (M00570)
  Leucine biosynthesis, 2-oxoisovalerate => 2-oxoisocaproate (M00432)
  Arginine biosynthesis, ornithine => arginine (M00844)
